iCre1355_hetero (FarukEfe/McMasterU-iGEM-2025-Modelling): Carotenoid biosynthesis
Organism: Chlamydomonas reinhardtii
28 reactions and 21 genes.

reaction | equation | compartment | EC | gene rule | PMID
lycopene cyclase (beta-carotene producing) | gamma-Carotene <-> beta-Carotene | thylakoid Lumen | 5.5.1.19 | Cre08.g358538.t1.1 | -
beta-carotene hydroxylase | beta-Carotene + O2 + NADPH + H+ <-> beta-Cryptoxanthin + H2O + NADP+ | thylakoid Lumen | - | Cre17.g731700.t1.1 or Cre02.g112850.t1.1 or Cre04.g215050.t1.2 | -
beta-Cryptoxanthin hydroxylase | beta-Cryptoxanthin + O2 + NADPH + H+ <-> Zeaxanthin + H2O + NADP+ | thylakoid Lumen | - | Cre17.g731700.t1.1 or Cre02.g112850.t1.1 or Cre04.g215050.t1.2 | -
antheraxanthin:ascorbate oxidoreductase | Antheraxanthin + Ascorbate <-> Zeaxanthin + Dehydroascorbate + H2O | thylakoid Lumen | 1.23.5.1 | Cre09.g388060.t1.1 | -
violaxanthin:ascorbate oxidoreductase | Violaxanthin + Ascorbate <-> Antheraxanthin + Dehydroascorbate + H2O | thylakoid Lumen | 1.23.5.1 | Cre09.g388060.t1.1 | -
antheraxanthin,NADH:oxygen oxidoreductase | Antheraxanthin + NADPH + H+ + O2 -> Violaxanthin + NADP+ + H2O | thylakoid Lumen | 1.14.13.90 | Cre02.g082550.t1.2 | -
neoxanthin synthase | Violaxanthin <-> Neoxanthin | thylakoid Lumen | 5.3.99.9 | - | -
zeaxanthin,NADH:oxygen oxidoreductase | Zeaxanthin + NADPH + H+ + O2 -> Antheraxanthin + NADP+ + H2O | thylakoid Lumen | 1.14.13.90 | Cre02.g082550.t1.2 | -
beta-carotene ketolase | beta-Carotene + Reduced ferredoxin + O2 <-> Echinenone + Oxidized ferredoxin + H2O + 2 H+ | thylakoid Lumen | - | Cre14.g626700.t1.2 and Cre04.g215000.t1.2 | -
alpha-carotene hydroxylase (zeinoxanthin forming) | alpha-Carotene + O2 + NADPH + H+ -> Zeinoxanthin + H2O + NADP+ | thylakoid Lumen | 1.14.99 | Cre17.g731700.t1.1 or Cre02.g112850.t1.1 or Cre04.g215050.t1.2 | -
zeinoxanthin hydroxylase | Zeinoxanthin + O2 + NADPH + H+ -> Lutein + H2O + NADP+ | thylakoid Lumen | 1.14.99.45 | Cre01.g027550.t1.1 or Cre16.g678437.t1.1 or Cre02.g142266.t1.1 or Cre08.g373100.t1.1 | -
lutein hydroxylase | Lutein + O2 + NADPH + H+ <-> Loroxanthin + H2O + NADP+ | thylakoid Lumen | - | - | -
alpha-carotene hydroxylase (alpha-cryptoxanthin forming) | alpha-Carotene + O2 + NADPH + H+ -> alpha-Cryptoxanthin + H2O + NADP+ | thylakoid Lumen | 1.14.99 | Cre01.g027550.t1.1 or Cre16.g678437.t1.1 or Cre02.g142266.t1.1 or Cre08.g373100.t1.1 | -
cryptoxanthin hydroxylase | alpha-Cryptoxanthin + O2 + NADPH + H+ -> Lutein + H2O + NADP+ | thylakoid Lumen | 1.14.99.45 | - | -
phytoene synthase | 2 Geranylgeranyl diphosphate -> 2 Diphosphate + Phytoene + 2 H+ | chloroplast | - | Cre02.g095092.t1.1 | -
phytoene desaturase (1) | Phytoene + oxidized plastoquinone <-> Phytofluene + reduced plastoquinone | chloroplast | - | Cre12.g509650.t1.2 | -
phytoene desaturase (2) | Phytofluene + oxidized plastoquinone <-> zeta-Carotene + reduced plastoquinone | chloroplast | - | Cre12.g509650.t1.2 | -
Neurosporene oxidoreductase | Neurosporene + reduced plastoquinone + O2 <-> Lycopene + oxidized plastoquinone + 2 H2O | chloroplast | - | Cre07.g314150.t1.2 | -
lycopene cyclase (delta-carotene producing) | Lycopene <-> delta-Carotene | chloroplast | 5.5.1.18 | Cre06.g267600.t1.2 or Cre06.g267600.t2.1 | -
lycopene cyclase (alpha-carotene producing) | delta-Carotene <-> alpha-Carotene | chloroplast | 5.5.1.19 | Cre08.g358538.t1.1 | -
lycopene cyclase (epsilon-carotene producing) | delta-Carotene <-> epsilon-Carotene | chloroplast | 5.5.1.18 | Cre06.g267600.t1.2 or Cre06.g267600.t2.1 | -
lycopene cyclase (gamma-carotene producing) | Lycopene <-> gamma-Carotene | chloroplast | 5.5.1.19 | Cre08.g358538.t1.1 | -
7,9,7',9'-tetracis-lycopene cis-trans-isomerase | 7,9,7',9'-tetracis-Lycopene <-> Lycopene | chloroplast | - | Cre16.g651923.t1.2 or Cre09.g407200.t1.2 or Cre16.g651900.t1.1 | -
zeta-carotene desaturase | zeta-Carotene + reduced plastoquinone + O2 <-> Neurosporene + oxidized plastoquinone + 2 H2O | chloroplast | - | Cre07.g314150.t1.2 | -
15-cis-phytoene:plastoquinone oxidoreductase | Phytoene + oxidized plastoquinone -> 15,9'-dicis-Phytofluene + reduced plastoquinone | chloroplast | - | Cre12.g509650.t1.2 | -
15,9'-dicis-phytofluene:plastoquinone oxidoreductase | 15,9'-dicis-Phytofluene + oxidized plastoquinone -> 9,15,9'-tricis-zeta-Carotene + reduced plastoquinone | chloroplast | - | Cre12.g509650.t1.2 | -
9,15,9'-tricis-zeta-carotene cis-trans-isomerase | 9,15,9'-tricis-zeta-Carotene <-> 9,9'-dicis-zeta-Carotene | chloroplast | - | Cre19.g750247.t1.1 | -
9,9'-dicis-zeta-carotene:quinone oxidoreductase | 9,9'-dicis-zeta-Carotene + 2 oxidized plastoquinone -> 7,9,7',9'-tetracis-Lycopene + 2 reduced plastoquinone | chloroplast | - | Cre07.g314150.t1.2 | -

Genes: Cre09.g388060.t1.1, Cre17.g731700.t1.1, Cre02.g112850.t1.1, Cre04.g215050.t1.2, Cre14.g626700.t1.2, Cre04.g215000.t1.2, Cre08.g358538.t1.1, Cre06.g267600.t1.2, Cre06.g267600.t2.1, Cre07.g314150.t1.2, Cre12.g509650.t1.2, Cre19.g750247.t1.1, Cre16.g651923.t1.2, Cre09.g407200.t1.2, Cre16.g651900.t1.1, Cre02.g082550.t1.2, Cre01.g027550.t1.1, Cre16.g678437.t1.1, Cre02.g142266.t1.1, Cre08.g373100.t1.1, Cre02.g095092.t1.1